tarmodcandida (hongzhonglu/AlphaGEM): Nitrogen metabolism
Organism: Saccharomyces cerevisiae S288C
7 reactions and 3 genes.

1. bicarbonate formation
   carbon dioxide + H2O <-> bicarbonate + H+  (mitochondrion)

2. bicarbonate formation
   carbon dioxide + H2O <-> bicarbonate + H+  (nucleus)

3. bicarbonate formation
   carbon dioxide + H2O <-> bicarbonate + H+  (cytosol)
   Genes: Q5AJ71

4. bicarbonate formation
   carbon dioxide + H2O <-> bicarbonate + H+  (extracellular space)

5. nitric oxide, NADH2:oxygen oxidoreductase, EC 1.14.12.17
   NADH + 2 oxygen + 2 nitric oxide -> H+ + NAD + 2 nitrate  (cytosol)
   Genes: Q59MV9
   Note: added after new annotation (PR #142) | MetaNetX ID curated (PR #220) | KEGG ID curated (PR #220)

6. nitric oxide, NADPH2:oxygen oxidoreductase, EC 1.14.12.17
   NADPH + 2 oxygen + 2 nitric oxide -> H+ + NADP(+) + 2 nitrate  (cytosol)
   Genes: Q59MV9
   Note: added after new annotation (PR #142)

7. ethylnitronate:oxygen 2-oxidoreductase (nitrite-forming), EC 1.13.12.16
   FMNH2 + oxygen + Ethylnitronate <-> acetaldehyde + FMN + 2 H+ + H2O + Nitrite  (cytosol)
   Genes: A0A1D8PRG2
   Note: added after new annotation (PR #142)

Genes: Q5AJ71, Q59MV9, A0A1D8PRG2